Mus musculus (SchroederLabWSU/ecMMU1868-TPS): Folate metabolism
Organism: Mus musculus
83 reactions and 13 genes.

reaction | equation | compartment | EC | gene rule | PMID
FTHFCL_EXP_1: 5 formethyltetrahydrofolate cyclo ligase | 5-Formyltetrahydrofolate + ATP => ADP + 5,10-Methenyltetrahydrofolate + Orthophosphate | cytoplasm | 6.3.3.2 | Mthfs | -
MTHFC_EXP_1: Methenyltetrahydrofolate cyclohydrolase | H2O + 5,10-Methenyltetrahydrofolate => 10-Formyltetrahydrofolate + H+ | cytoplasm | 1.5.1.15, 3.5.4.9 | Mthfd1 | -
FPGS7_1: Folylpolyglutamate Synthetase (10Fthf) | 10-Formyltetrahydrofolate + ATP + 4 L-Glutamate => 10-Formyltetrahydrofolate-[Glu](5) + ADP + 3 H2O + H+ + Orthophosphate | cytoplasm | - | Fpgs | -
FPGS8: Folylpolyglutamate synthetase (10fthf) | 10-Formyltetrahydrofolate-[Glu](5) + ATP + L-Glutamate => 10-Formyltetrahydrofolate-[Glu](6) + ADP + H+ + Orthophosphate | cytoplasm | - | Fpgs | -
FPGS9: Folylpolyglutamate synthetase (10fthf) | 10-Formyltetrahydrofolate-[Glu](6) + ATP + L-Glutamate => 10-Formyltetrahydrofolate-[Glu](7) + ADP + H+ + Orthophosphate | cytoplasm | - | Fpgs | -
FTHFDH_EXP_1: 10-formyltetrahydrofolate:NADP+ oxidoreductase | 10-Formyltetrahydrofolate + H2O + NADP+ => CO2 + H+ + NADPH + 5,6,7,8-Tetrahydrofolate | cytoplasm | 1.5.1.6 | Aldh1l1 | -
DHFR_REV: Dihydrofolate reductase (reversible) | NADP+ + 5,6,7,8-Tetrahydrofolate => 7,8-Dihydrofolate + H+ + NADPH | cytoplasm | 1.5.1.3 | Dhfr | -
DHFR: Dihydrofolate reductase | 7,8-Dihydrofolate + H+ + NADPH => NADP+ + 5,6,7,8-Tetrahydrofolate | cytoplasm | 1.5.1.3 | Dhfr | -
FPGS_1: Folylpolyglutamate Synthetase | ATP + 4 L-Glutamate + 5,6,7,8-Tetrahydrofolate => Pentaglutamyl Folate (Thf) + ADP + 3 H2O + H+ + Orthophosphate | cytoplasm | - | Fpgs | -
FPGS2: Folylpolyglutamate synthetase | Pentaglutamyl Folate (Thf) + ATP + L-Glutamate => Hexaglutamyl Folate (Thf) + ADP + H+ + Orthophosphate | cytoplasm | - | Fpgs | -
FPGS3: Folylpolyglutamate synthetase | Hexaglutamyl Folate (Thf) + ATP + L-Glutamate => Heptaglutamyl Folate (Thf) + ADP + H+ + Orthophosphate | cytoplasm | - | Fpgs | -
r1383_1: Gamma-Glutamyl Hydrolase | Heptaglutamyl Folate (Thf) + 6 H2O => 6 L-Glutamate + 5,6,7,8-Tetrahydrofolate | cytoplasm | - | Ggh | -
FPGS4_1: Folylpolyglutamate Synthetase (Dhf) | ATP + 7,8-Dihydrofolate + 4 L-Glutamate => Pentaglutamyl Folate (Dhf) + ADP + 3 H2O + H+ + Orthophosphate | cytoplasm | - | Fpgs | -
FPGS5: Folylpolyglutamate  synthetase (DHF) | Pentaglutamyl Folate (Dhf) + ATP + L-Glutamate => Hexaglutamyl Folate (Dhf) + ADP + H+ + Orthophosphate | cytoplasm | - | Fpgs | -
FPGS6: Folylpolyglutamate synthetase (DHF) | Hexaglutamyl Folate (Dhf) + ATP + L-Glutamate => Heptaglutamyl Folate (Dhf) + ADP + H+ + Orthophosphate | cytoplasm | - | Fpgs | -
r1382_1: Folylpolyglutamyl Synthetase | 6 ATP + 6 L-Glutamate + 5,6,7,8-Tetrahydrofolate => Heptaglutamyl Folate (Thf) + 6 ADP + 6 H+ + 6 Orthophosphate | cytoplasm | - | Fpgs | -
FTHFLi: Formate-tetrahydrofolate ligase | ATP + Formate + 5,6,7,8-Tetrahydrofolate => 10-Formyltetrahydrofolate + ADP + Orthophosphate | cytoplasm | 6.3.4.3 | Mthfd1 | -
FTHFDH_EXP_2: 10-formyltetrahydrofolate:NADP+ oxidoreductase | 10-Formyltetrahydrofolate + H2O + NADP+ => CO2 + H+ + NADPH + 5,6,7,8-Tetrahydrofolate | cytoplasm | 1.5.1.6 | Aldh1l2 | -
MTHFC_REV_EXP_1: Methenyltetrahydrofolate cyclohydrolase (reversible) | 10-Formyltetrahydrofolate + H+ => H2O + 5,10-Methenyltetrahydrofolate | cytoplasm | 1.5.1.15, 3.5.4.9 | Mthfd1 | -
MTHFC_EXP_2: Methenyltetrahydrofolate cyclohydrolase | H2O + 5,10-Methenyltetrahydrofolate => 10-Formyltetrahydrofolate + H+ | cytoplasm | 1.5.1.15, 3.5.4.9 | Mthfd2l | -
MTHFC_REV_EXP_2: Methenyltetrahydrofolate cyclohydrolase (reversible) | 10-Formyltetrahydrofolate + H+ => H2O + 5,10-Methenyltetrahydrofolate | cytoplasm | 1.5.1.15, 3.5.4.9 | Mthfd2l | -
MTHFD2i_REV_EXP_1: Methylenetetrahydrofolate dehydrogenase  NAD (reversible) | 5,10-Methenyltetrahydrofolate + NADH => 5,10-Methylenetetrahydrofolate + NAD+ | cytoplasm | 1.5.1.15 | Mthfd2l | -
MTHFD2i_EXP_1: Methylenetetrahydrofolate dehydrogenase  NAD | 5,10-Methylenetetrahydrofolate + NAD+ => 5,10-Methenyltetrahydrofolate + NADH | cytoplasm | 1.5.1.15 | Mthfd2l | -
MTHFD2i_REV_EXP_2: Methylenetetrahydrofolate dehydrogenase  NAD (reversible) | 5,10-Methenyltetrahydrofolate + NADH => 5,10-Methylenetetrahydrofolate + NAD+ | cytoplasm | 1.5.1.15 | Mthfd2 | -
MTHFD2i_EXP_2: Methylenetetrahydrofolate dehydrogenase  NAD | 5,10-Methylenetetrahydrofolate + NAD+ => 5,10-Methenyltetrahydrofolate + NADH | cytoplasm | 1.5.1.15 | Mthfd2 | -
MTHFD_REV_EXP_1: Methylenetetrahydrofolate dehydrogenase (NADP) (reversible) | 5,10-Methenyltetrahydrofolate + NADPH => 5,10-Methylenetetrahydrofolate + NADP+ | cytoplasm | 1.5.1.5 | Mthfd1 | -
MTHFD_EXP_1: Methylenetetrahydrofolate dehydrogenase (NADP) | 5,10-Methylenetetrahydrofolate + NADP+ => 5,10-Methenyltetrahydrofolate + NADPH | cytoplasm | 1.5.1.5 | Mthfd1 | -
MTHFD_REV_EXP_2: Methylenetetrahydrofolate dehydrogenase (NADP) (reversible) | 5,10-Methenyltetrahydrofolate + NADPH => 5,10-Methylenetetrahydrofolate + NADP+ | cytoplasm | 1.5.1.5 | Mthfr | -
MTHFD_EXP_2: Methylenetetrahydrofolate dehydrogenase (NADP) | 5,10-Methylenetetrahydrofolate + NADP+ => 5,10-Methenyltetrahydrofolate + NADPH | cytoplasm | 1.5.1.5 | Mthfr | -
MTHFR2: 5,10-methylenetetrahydrofolate reductase (NADH) | 2 H+ + 5,10-Methylenetetrahydrofolate + NADH => 5-Methyltetrahydrofolate + NAD+ | cytoplasm | 1.5.1.20 | Mthfr | -
MTHFR2_REV: 5,10-methylenetetrahydrofolate reductase (NADH) (reversible) | 5-Methyltetrahydrofolate + NAD+ => 2 H+ + 5,10-Methylenetetrahydrofolate + NADH | cytoplasm | 1.5.1.20 | Mthfr | -
MTHFR3: 5 10 methylenetetrahydrofolatereductase  NADPH | 2 H+ + 5,10-Methylenetetrahydrofolate + NADPH => 5-Methyltetrahydrofolate + NADP+ | cytoplasm | 1.5.1.20 | Mthfr | -
DHFR2i: Dihydrofolate reductase (NAD+) | 7,8-Dihydrofolate + H+ + NADH => NAD+ + 5,6,7,8-Tetrahydrofolate | cytoplasm | 1.5.1.3 | Dhfr | -
r0512: Dihydrofolate:NAD+ oxidoreductase Folate biosynthesis EC:1.5.1.3 | 7,8-Dihydrofolate + NAD+ => Folate + NADH | cytoplasm | 1.5.1.3 | Dhfr | -
FOLR2: Folate reductase | Folate + NADPH => 7,8-Dihydrofolate + NADP+ | cytoplasm | 1.5.1.3 | Dhfr | -
r0512_REV: Dihydrofolate:NAD+ oxidoreductase Folate biosynthesis EC:1.5.1.3 (reversible) | Folate + NADH => 7,8-Dihydrofolate + NAD+ | cytoplasm | 1.5.1.3 | Dhfr | -
FTHFCL_EXP_2: 5 formethyltetrahydrofolate cyclo ligase | 5-Formyltetrahydrofolate + ATP => ADP + 5,10-Methenyltetrahydrofolate + Orthophosphate | cytoplasm | 6.3.3.2 | Mthfsl | -
GGH_10FTHF7GLUe: Gamma-glutamyl hydrolase (10FTHF7GLU), extracellular | 10-Formyltetrahydrofolate-[Glu](7) + H2O => 10-Formyltetrahydrofolate-[Glu](6) + L-Glutamate | extracellular | - | Ggh | -
GGH_10FTHF6GLUe: Gamma-glutamyl hydrolase (10FTHF6GLU), extracellular | 10-Formyltetrahydrofolate-[Glu](6) + H2O => 10-Formyltetrahydrofolate-[Glu](5) + L-Glutamate | extracellular | - | Ggh | -
GGH_10FTHF5GLUe: Gamma-glutamyl hydrolase (10FTHF5GLU), extracellular | 10-Formyltetrahydrofolate-[Glu](5) + 4 H2O => 10-Formyltetrahydrofolate + 4 L-Glutamate | extracellular | - | Ggh | -
GGH_10FTHF7GLUl: Gamma-glutamyl hydrolase (10FTHF7GLU), lysosomal | 10-Formyltetrahydrofolate-[Glu](7) + H2O => 10-Formyltetrahydrofolate-[Glu](6) + L-Glutamate | lysosome | - | Ggh | -
GGH_10FTHF6GLUl: Gamma-glutamyl hydrolase (10FTHF6GLU), lysosomal | 10-Formyltetrahydrofolate-[Glu](6) + H2O => 10-Formyltetrahydrofolate-[Glu](5) + L-Glutamate | lysosome | - | Ggh | -
GGH_10FTHF5GLUl: Gamma-glutamyl hydrolase (10FTHF5GLU), lysosomal | 10-Formyltetrahydrofolate-[Glu](5) + 4 H2O => 10-Formyltetrahydrofolate + 4 L-Glutamate | lysosome | - | Ggh | -
GGH_7DHFe: Gamma-glutamyl hydrolase (7DHF), extracellular | Heptaglutamyl Folate (Dhf) + H2O => Hexaglutamyl Folate (Dhf) + L-Glutamate | extracellular | - | Ggh | -
GGH_6DHFe: Gamma-glutamyl hydrolase (6DHF), extracellular | Hexaglutamyl Folate (Dhf) + H2O => Pentaglutamyl Folate (Dhf) + L-Glutamate | extracellular | - | Ggh | -
GGH_5DHFe: Gamma-glutamyl hydrolase (5DHF), extracellular | Pentaglutamyl Folate (Dhf) + 4 H2O => 7,8-Dihydrofolate + 4 L-Glutamate | extracellular | - | Ggh | -
GGH_7DHFl: Gamma-glutamyl hydrolase (7DHF), lysosomal | Heptaglutamyl Folate (Dhf) + H2O => Hexaglutamyl Folate (Dhf) + L-Glutamate | lysosome | - | Ggh | -
GGH_6DHFl: Gamma-glutamyl hydrolase (6DHF), lysosomal | Hexaglutamyl Folate (Dhf) + H2O => Pentaglutamyl Folate (Dhf) + L-Glutamate | lysosome | - | Ggh | -
GGH_5DHFl: Gamma-glutamyl hydrolase (5DHF), lysosomal | Pentaglutamyl Folate (Dhf) + 4 H2O => 7,8-Dihydrofolate + 4 L-Glutamate | lysosome | - | Ggh | -
GGH_7THFe: Gamma-glutamyl hydrolase (7THF), extracellular | Heptaglutamyl Folate (Thf) + H2O => Hexaglutamyl Folate (Thf) + L-Glutamate | extracellular | - | Ggh | -
GGH_6THFe: Gamma-glutamyl hydrolase (6THF), extracellular | Hexaglutamyl Folate (Thf) + H2O => Pentaglutamyl Folate (Thf) + L-Glutamate | extracellular | - | Ggh | -
GGH_5THFe: Gamma-glutamyl hydrolase (5THF), extracellular | Pentaglutamyl Folate (Thf) + 4 H2O => 4 L-Glutamate + 5,6,7,8-Tetrahydrofolate | extracellular | - | Ggh | -
GGH_7THFl: Gamma-glutamyl hydrolase (7THF), lysosomal | Heptaglutamyl Folate (Thf) + H2O => Hexaglutamyl Folate (Thf) + L-Glutamate | lysosome | - | Ggh | -
GGH_6THFl: Gamma-glutamyl hydrolase (6THF), lysosomal | Hexaglutamyl Folate (Thf) + H2O => Pentaglutamyl Folate (Thf) + L-Glutamate | lysosome | - | Ggh | -
GGH_5THFl: Gamma-glutamyl hydrolase (5THF), lysosomal | Pentaglutamyl Folate (Thf) + 4 H2O => 4 L-Glutamate + 5,6,7,8-Tetrahydrofolate | lysosome | - | Ggh | -
r0514: Dihydrofolate:NADP+ oxidoreductase One carbon pool by folate / Folate biosynthesis EC:1.5.1.3 | Folate + NADPH => 7,8-Dihydrofolate + NADP+ | mitochondrion | 1.5.1.3 | Dhfr | -
DHFRim: Dihydrofolate reductase  mitochondrial | 7,8-Dihydrofolate + H+ + NADPH => NADP+ + 5,6,7,8-Tetrahydrofolate | mitochondrion | 1.5.1.3 | Dhfr | -
FPGSm_1: Folylpolyglutamate Synthetase, Mitochondrial | ATP + 4 L-Glutamate + 5,6,7,8-Tetrahydrofolate => Pentaglutamyl Folate (Thf) + ADP + 3 H2O + H+ + Orthophosphate | mitochondrion | - | Fpgs | -
FPGS2m: Folylpolyglutamate synthetase, mitochondrial | Pentaglutamyl Folate (Thf) + ATP + L-Glutamate => Hexaglutamyl Folate (Thf) + ADP + H+ + Orthophosphate | mitochondrion | - | Fpgs | -
FPGS3m: Folylpolyglutamate synthetase, mitochondrial | Hexaglutamyl Folate (Thf) + ATP + L-Glutamate => Heptaglutamyl Folate (Thf) + ADP + H+ + Orthophosphate | mitochondrion | - | Fpgs | -
FTHFLmi_EXP_1: Formate tetrahydrofolate ligase  mitochondrial irreversible | ATP + Formate + 5,6,7,8-Tetrahydrofolate => 10-Formyltetrahydrofolate + ADP + Orthophosphate | mitochondrion | 6.3.4.3 | Mthfd1l | -
FPGS7m_1: Folylpolyglutamate Synthetase (10Fthf), Mitochondrial | 10-Formyltetrahydrofolate + ATP + 4 L-Glutamate => 10-Formyltetrahydrofolate-[Glu](5) + ADP + 3 H2O + H+ + Orthophosphate | mitochondrion | - | Fpgs | -
FPGS8m: Folylpolyglutamate synthetase (10fthf), mitochondrial | 10-Formyltetrahydrofolate-[Glu](5) + ATP + L-Glutamate => 10-Formyltetrahydrofolate-[Glu](6) + ADP + H+ + Orthophosphate | mitochondrion | - | Fpgs | -
FPGS9m: Folylpolyglutamate synthetase (10fthf), mitochondrial | 10-Formyltetrahydrofolate-[Glu](6) + ATP + L-Glutamate => 10-Formyltetrahydrofolate-[Glu](7) + ADP + H+ + Orthophosphate | mitochondrion | - | Fpgs | -
MTHFCm_REV_EXP_1: Methenyltetrahydrifikate cyclohydrolase  mitochondrial (reversible) | 10-Formyltetrahydrofolate + H+ => H2O + 5,10-Methenyltetrahydrofolate | mitochondrion | 1.5.1.15, 3.5.4.9 | Mthfd1l | -
MTHFCm_EXP_1: Methenyltetrahydrifikate cyclohydrolase  mitochondrial | H2O + 5,10-Methenyltetrahydrofolate => 10-Formyltetrahydrofolate + H+ | mitochondrion | 1.5.1.15, 3.5.4.9 | Mthfd1l | -
MTHFCm_REV_EXP_2: Methenyltetrahydrifikate cyclohydrolase  mitochondrial (reversible) | 10-Formyltetrahydrofolate + H+ => H2O + 5,10-Methenyltetrahydrofolate | mitochondrion | 1.5.1.15, 3.5.4.9 | Mthfd2 | -
MTHFCm_EXP_2: Methenyltetrahydrifikate cyclohydrolase  mitochondrial | H2O + 5,10-Methenyltetrahydrofolate => 10-Formyltetrahydrofolate + H+ | mitochondrion | 1.5.1.15, 3.5.4.9 | Mthfd2 | -
MTHFD2m_REV: Methylenetetrahydrofolate dehydrogenase (NAD), mitochondrial (reversible) | 5,10-Methenyltetrahydrofolate + NADH => 5,10-Methylenetetrahydrofolate + NAD+ | mitochondrion | 1.5.1.15 | Mthfd2 | -
MTHFD2m: Methylenetetrahydrofolate dehydrogenase (NAD), mitochondrial | 5,10-Methylenetetrahydrofolate + NAD+ => 5,10-Methenyltetrahydrofolate + NADH | mitochondrion | 1.5.1.15 | Mthfd2 | -
MTHFDm_REV_EXP_1: Methylenetetrahydrofolate dehydrogenase  NADP   mitochondrial (reversible) | 5,10-Methenyltetrahydrofolate + NADPH => 5,10-Methylenetetrahydrofolate + NADP+ | mitochondrion | 1.5.1.5 | Mthfd1l | -
MTHFDm_EXP_1: Methylenetetrahydrofolate dehydrogenase  NADP   mitochondrial | 5,10-Methylenetetrahydrofolate + NADP+ => 5,10-Methenyltetrahydrofolate + NADPH | mitochondrion | 1.5.1.5 | Mthfd1l | -
MTHFDm_REV_EXP_2: Methylenetetrahydrofolate dehydrogenase  NADP   mitochondrial (reversible) | 5,10-Methenyltetrahydrofolate + NADPH => 5,10-Methylenetetrahydrofolate + NADP+ | mitochondrion | 1.5.1.5 | Mthfd2 | -
MTHFDm_EXP_2: Methylenetetrahydrofolate dehydrogenase  NADP   mitochondrial | 5,10-Methylenetetrahydrofolate + NADP+ => 5,10-Methenyltetrahydrofolate + NADPH | mitochondrion | 1.5.1.5 | Mthfd2 | -
MTHFDm_REV_EXP_3: Methylenetetrahydrofolate dehydrogenase  NADP   mitochondrial (reversible) | 5,10-Methenyltetrahydrofolate + NADPH => 5,10-Methylenetetrahydrofolate + NADP+ | mitochondrion | 1.5.1.5 | Mthfd1 | -
MTHFDm_EXP_3: Methylenetetrahydrofolate dehydrogenase  NADP   mitochondrial | 5,10-Methylenetetrahydrofolate + NADP+ => 5,10-Methenyltetrahydrofolate + NADPH | mitochondrion | 1.5.1.5 | Mthfd1 | -
THFATm: Tetrahydrofolate aminomethyltransferase  mitochondrial | H2O + 5,10-Methenyltetrahydrofolate => 5-Formyltetrahydrofolate + H+ | mitochondrion | 2.1.2.10 | Amt | -
FTHFCLm_EXP_1: 5 formethyltetrahydrofolate cyclo ligase  mitochondrial | 5-Formyltetrahydrofolate + ATP => ADP + 5,10-Methenyltetrahydrofolate + Orthophosphate | mitochondrion | 6.3.3.2 | Mthfs | -
FTHFCLm_EXP_2: 5 formethyltetrahydrofolate cyclo ligase  mitochondrial | 5-Formyltetrahydrofolate + ATP => ADP + 5,10-Methenyltetrahydrofolate + Orthophosphate | mitochondrion | 6.3.3.2 | Mthfsl | -
FTHFLmi_EXP_2: Formate tetrahydrofolate ligase  mitochondrial irreversible | ATP + Formate + 5,6,7,8-Tetrahydrofolate => 10-Formyltetrahydrofolate + ADP + Orthophosphate | mitochondrion | 6.3.4.3 | Mthfd1 | -
FPGS4m_1: Folylpolyglutamate Synthetase (Dhf), Mitochondrial | ATP + 7,8-Dihydrofolate + 4 L-Glutamate => Pentaglutamyl Folate (Dhf) + ADP + 3 H2O + H+ + Orthophosphate | mitochondrion | - | Fpgs | -
FPGS5m: Folylpolyglutamate  synthetase (DHF), mitochondrial | Pentaglutamyl Folate (Dhf) + ATP + L-Glutamate => Hexaglutamyl Folate (Dhf) + ADP + H+ + Orthophosphate | mitochondrion | - | Fpgs | -
FPGS6m: Folylpolyglutamate synthetase (DHF), mitochondrial | Hexaglutamyl Folate (Dhf) + ATP + L-Glutamate => Heptaglutamyl Folate (Dhf) + ADP + H+ + Orthophosphate | mitochondrion | - | Fpgs | -